One subsystem of Prevotella_copri (ChildrenGutMicrobialGEMs), a genome-scale metabolic model of an organism that the file does not name: 9 reactions.

reaction | equation | compartment | EC | gene rule | PMID
5-amino-6-(5-phosphoribitylamino)uracil:NADP+ 1'-oxidoreductase | NADP + 5-Amino-6--5-phosphoribitylaminouracil <-> H+ + NADPH + 5-Amino-6--5-phosphoribosylaminouracil | cyrosol | 1.1.1.193 | - | -
GTP 7,8-8,9-dihydrolase (pyrophosphate-forming) | 3 H2O + GTP -> PPi + H+ + Formate + 2,5-Diamino-6-(5'-phosphoribosylamino)-4-pyrimidineone | cyrosol | 3.5.4.25 | - | -
2,5-Diamino-6-hydroxy-4-(5-phosphoribosylamino)-pyrimidine | H+ + H2O + 2,5-Diamino-6-(5'-phosphoribosylamino)-4-pyrimidineone -> NH3 + 5-Amino-6--5-phosphoribosylaminouracil | cyrosol | 3.5.4.26 | - | -
3,4-Dihydroxy-2-butanone 4-phosphate synthase | D-Ribulose5-phosphate -> H+ + Formate + 3-4-dihydroxy-2-butanone4-phosphate | cyrosol | 4.1.99.12 | - | -
6,7-Dimethyl-8-(1-D-ribityl)lumazine:6,7-dimethyl-8-(1-D-ribityl) | 4--1-D-Ribitylamino-5-aminouracil + 3-4-dihydroxy-2-butanone4-phosphate <-> H+ + 2 H2O + Phosphate + 6-7-Dimethyl-8--1-D-ribityllumazine | cyrosol | 2.5.1.78 | - | -
6,7-Dimethyl-8-(1-D-ribityl)lumazine:6,7-dimethyl-8-(1-D-ribityl) | 2 6-7-Dimethyl-8--1-D-ribityllumazine -> 4--1-D-Ribitylamino-5-aminouracil + Riboflavin | cyrosol | 2.5.1.9 | - | -
ATP:riboflavin 5'-phosphotransferase | ATP + Riboflavin <-> ADP + FMN | cyrosol | 2.7.1.26 | - | -
ATP:FMN adenylyltransferase | ATP + FMN -> PPi + FAD | cyrosol | 2.7.7.2 | - | -
pyrimidine phosphatase | H2O + 5-Amino-6--5-phosphoribitylaminouracil -> H+ + Phosphate + 4--1-D-Ribitylamino-5-aminouracil | cyrosol | 3.1.3.- | unknown gene | -

Subsystem: Riboflavin metabolism